Pyrimidine metabolism in Globicatella sanguinis
Subsystem of 13076.0 (lanl/friendlyNets), a genome-scale metabolic model of Globicatella sanguinis. It holds 57 reactions and 26 genes.
The model file names no subsystems; reactions are grouped by the subsystem or pathway that their identifiers have in BiGG, VMH, KEGG or MetaCyc, so a group may be only a fragment of its pathway.

- ATP + CMP + H+ ⇌ ADP + CDP in the cytosol. ATP:CMP phosphotransferase (EC 2.7.4.14, 2.7.4.25), encoded by WP_101813702.1.
- CDP + trdrd → H2O + dCDP + trdox in the cytosol. 2'-Deoxycytidine diphosphate:oxidized-thioredoxin 2'-oxidoreductase (EC 1.17.4.1), encoded by WP_101812914.1 and WP_257876896.1.
- dCDP + ATP ⇌ dCTP + ADP in the cytosol. ATP:dCDP phosphotransferase (EC 2.7.4.6), encoded by WP_101813306.1.
- Cytidine + dCTP ⇌ CMP + H+ + dCDP in the cytosol. dCTP:cytidine 5'-phosphotransferase (EC 2.7.1.48), encoded by WP_210386572.1.
- dCMP + ATP + H+ ⇌ ADP + dCDP in the cytosol. ATP:dCMP phosphotransferase (EC 2.7.4.14, 2.7.4.25), encoded by WP_101813702.1.
- Uridine + dCTP ⇌ H+ + UMP + dCDP in the cytosol. dCTP:uridine 5'-phosphotransferase (EC 2.7.1.48), encoded by WP_210386572.1.
- dATP + Uridine ⇌ dADP + H+ + UMP in the cytosol. dATP:uridine 5'-phosphotransferase (EC 2.7.1.48), encoded by WP_210386572.1.
- H2O + UMP → Phosphate + Uridine in the cytosol. Uridine 5'-monophosphate phosphohydrolase (EC 3.1.3.5), encoded by WP_101813246.1.
- Uridine + TTP → H+ + UMP + dTDP in the cytosol. dTTP:uridine 5'-phosphotransferase (EC 2.7.1.48), encoded by WP_210386572.1.
- dGTP + Uridine ⇌ H+ + UMP + dGDP in the cytosol. dGTP:uridine 5'-phosphotransferase (EC 2.7.1.48), encoded by WP_210386572.1.
- ATP + H+ + UMP ⇌ ADP + UDP in the cytosol. ATP:UMP phosphotransferase (EC 2.7.4.14, 2.7.4.22, 2.7.4.4), encoded by WP_066123982.1.
- Uridine + dUTP ⇌ H+ + UMP + dUDP in the cytosol. dUTP:uridine 5'-phosphotransferase (EC 2.7.1.48), encoded by WP_210386572.1.
- ITP + Uridine ⇌ H+ + IDP + UMP in the cytosol. ITP:uridine 5'-phosphotransferase (EC 2.7.1.48), encoded by WP_210386572.1.
- ITP + Cytidine ⇌ IDP + CMP + H+ in the cytosol. ITP:cytidine 5'-phosphotransferase (EC 2.7.1.48), encoded by WP_210386572.1.
- dUTP + Cytidine ⇌ dUDP + CMP + H+ in the cytosol. dUTP:cytidine 5'-phosphotransferase (EC 2.7.1.48), encoded by WP_210386572.1.
- ATP + dUDP ⇌ ADP + dUTP in the cytosol. ATP:dUDP phosphotransferase (EC 2.7.4.6), encoded by WP_101813306.1.
- H2O + dUTP → PPi + 2 H+ + dUMP in the cytosol. dUTP nucleotidohydrolase (EC 3.6.1.19, 3.6.1.23), encoded by WP_066125020.1 or WP_101813471.1.
- ATP + H+ + dUMP ⇌ ADP + dUDP in the cytosol. ATP:dUMP phosphotransferase (EC 2.7.4.4, 2.7.4.9), encoded by WP_066125462.1.
- H2O + dUMP → Phosphate + Deoxyuridine in the cytosol. 2'-Deoxyuridine 5'-monophosphate phosphohydrolase (EC 3.1.3.5), encoded by WP_101813246.1.
- Deoxyuridine + ATP → dUMP + ADP + H+ in the cytosol. ATP:deoxyuridine 5'-phosphotransferase (EC 2.7.1.21), encoded by WP_101813277.1.
- 5-10-Methylenetetrahydrofolate + dUMP → dTMP + Dihydrofolate in the cytosol. 5,10-Methylenetetrahydrofolate:dUMP C-methyltransferase (EC 2.1.1.45), encoded by WP_101813897.1.
- dTMP + H2O → Phosphate + Thymidine in the cytosol. Thymidylate 5'-phosphohydrolase (EC 3.1.3.35, 3.1.3.5), encoded by WP_101813246.1.
- Thymidine + Phosphate ⇌ Thymine + deoxyribose-1-phosphate in the cytosol. thymidine:phosphate deoxy-alpha-D-ribosyltransferase (EC 2.4.2.2, 2.4.2.4), encoded by WP_066124146.1.
- Phosphate + Deoxyuridine ⇌ Uracil + deoxyribose-1-phosphate in the cytosol. deoxyuridine:orthophosphate 2-deoxy-D-ribosyltransferase (EC 2.4.2.1, 2.4.2.23, 2.4.2.3), encoded by WP_066123999.1 or WP_101813810.1 or WP_066124146.1.
- Uracil + PRPP → PPi + H+ + UMP in the cytosol. UMP:diphosphate phospho-alpha-D-ribosyltransferase (EC 2.4.2.9), encoded by WP_066123324.1 and WP_066124156.1.
- Phosphate + Uridine ⇌ Uracil + Ribose 1-phosphate in the cytosol. Uridine:phosphate alpha-D-ribosyltransferase (EC 2.4.2.2, 2.4.2.3), encoded by WP_066124146.1.
- Phosphate + Cytidine ⇌ Cytosine + Ribose 1-phosphate in the cytosol. Cytidine:orthophosphate alpha-D-ribosyltransferase (EC 2.4.2.2), encoded by WP_066124146.1.
- Cytosine + H2O + H+ → Uracil + NH3 in the cytosol. Cytosine aminohydrolase (EC 3.5.4.1), encoded by WP_101813242.1.
- ATP + Thymidine → ADP + H+ + dTMP in the cytosol. ATP:thymidine 5'-phosphotransferase (EC 2.7.1.21), encoded by WP_101813277.1.
- ATP + H+ + dTMP ⇌ ADP + dTDP in the cytosol. ATP:dTMP phosphotransferase (EC 2.7.4.12, 2.7.4.13, 2.7.4.9), encoded by WP_066125462.1.
- ATP + dTDP ⇌ ADP + TTP in the cytosol. ATP:dTDP phosphotransferase (EC 2.7.4.6), encoded by WP_101813306.1.
- TTP + Cytidine → CMP + H+ + dTDP in the cytosol. dTTP:cytidine 5'-phosphotransferase (EC 2.7.1.48), encoded by WP_210386572.1.
- dGTP + Cytidine ⇌ CMP + H+ + dGDP in the cytosol. dGTP:cytidine 5'-phosphotransferase (EC 2.7.1.48), encoded by WP_210386572.1.
- UTP + Uridine → UDP + H+ + UMP in the cytosol. UTP:uridine 5'-phosphotransferase (EC 2.7.1.48), encoded by WP_210386572.1.
- GTP + Uridine → GDP + H+ + UMP in the cytosol. GTP:uridine 5'-phosphotransferase (EC 2.7.1.48), encoded by WP_210386572.1.
- ATP + Uridine → ADP + H+ + UMP in the cytosol. ATP:uridine 5'-phosphotransferase (EC 2.7.1.48), encoded by WP_210386572.1.
- dATP + Cytidine ⇌ CMP + H+ + dADP in the cytosol. dATP:cytidine 5'-phosphotransferase (EC 2.7.1.48), encoded by WP_210386572.1.
- NADPH + H+ + trdox ⇌ NADP + trdrd in the cytosol. NADPH:oxidized-thioredoxin oxidoreductase (EC 1.6.4.5, 1.8.1.9), encoded by WP_066125309.1 or WP_101813408.1.
- trdrd + CTP → trdox + H2O + dCTP in the cytosol. 2'-Deoxyuridine 5'-triphosphate:oxydized-thioredoxin 2'-oxidoreductase (EC 1.17.4.2), encoded by WP_257876995.1.
- UTP + trdrd → H2O + dUTP + trdox in the cytosol. 2'-Deoxyuridine 5'-triphosphate:oxydized-thioredoxin 2'-oxidoreductase (EC 1.17.4.2), encoded by WP_257876995.1.
- UDP + trdrd → H2O + dUDP + trdox in the cytosol. 2'-Deoxyuridine 5'-diphosphate:oxidized-thioredoxin 2'-oxidoreductase (EC 1.17.4.1), encoded by WP_101812914.1 and WP_257876896.1.
- ATP + CDP ⇌ ADP + CTP in the cytosol. ATP:CDP phosphotransferase (EC 2.7.4.6), encoded by WP_101813306.1.
- 2'-Deoxy-5-hydroxymethylcytidine-5'-diphosphate + ATP → 2'-Deoxy-5-hydroxymethylcytidine-5'-triphosphate + ADP in the cytosol. ATP:2'-deoxy-5-hydroxymethylcytidine-5'-diphosphate phosphotransferase (EC 2.7.4.6), encoded by WP_101813306.1.
- H2O + dCMP → Deoxycytidine + Phosphate in the cytosol. 2'-Deoxycytidine 5'-monophosphate phosphohydrolase (EC 3.1.3.-, 3.1.3.5), encoded by WP_101813246.1.
- H2O + H+ + Deoxycytidine → NH3 + Deoxyuridine in the cytosol. Deoxycytidine aminohydrolase (EC 3.5.4.14, 3.5.4.5), encoded by WP_066126361.1.
- 2',3'-Cyclic CMP + H2O → 3'-CMP + H+ in the cytosol. 2',3'-Cyclic CMP 3'-nucleotidohydrolase (EC 3.1.4.16), encoded by WP_101812903.1.
- H2O + CMP → Phosphate + Cytidine in the cytosol. Cytidine-5'-monophosphate phosphohydrolase (EC 3.1.3.5, 3.1.3.91), encoded by WP_101813246.1.
- GTP + Cytidine → GDP + CMP + H+ in the cytosol. GTP:cytidine 5'-phosphotransferase (EC 2.7.1.-, 2.7.1.48), encoded by WP_210386572.1.
- ATP + Cytidine → ADP + CMP + H+ in the cytosol. ATP:cytidine 5'-phosphotransferase (EC 2.7.1.-, 2.7.1.213, 2.7.1.48), encoded by WP_210386572.1.
- UTP + Cytidine → UDP + CMP + H+ in the cytosol. UTP:cytidine 5'-phosphotransferase (EC 2.7.1.48), encoded by WP_210386572.1.
- H2O + H+ + Cytidine → NH3 + Uridine in the cytosol. Cytidine aminohydrolase (EC 3.5.4.5), encoded by WP_066126361.1.
- 2',3'-Cyclic UMP + H2O → 3'-UMP + H+ in the cytosol. 2',3'-Cyclic UMP 3'-nucleotidohydrolase (EC 3.1.4.16), encoded by WP_101812903.1.
- 5-Methylcytosine + H2O + H+ → NH3 + Thymine in the cytosol. 5-Methylcytosine aminohydrolase (EC 3.5.4.1), encoded by WP_101813242.1.
- S-Dihydroorotate + NAD ⇌ NADH + H+ + Orotate in the cytosol. (S)-dihydroorotate:NAD+ oxidoreductase (EC 1.3.1.14, 1.3.3.2), encoded by WP_101813744.1.
- Orotate + PRPP → PPi + H+ + Orotidylic acid in the cytosol. Orotidine-5'-phosphate:diphosphate phospho-alpha-D-ribosyl-transferase (EC 2.4.2.10), encoded by WP_101814058.1.
- Orotidylic acid + H+ → UMP + CO2 in the cytosol. orotidine-5'-phosphate carboxy-lyase (UMP-forming) (EC 4.1.1.23), encoded by WP_101814061.1.
- ATP + UDP ⇌ ADP + UTP in the cytosol. ATP:UDP phosphotransferase (EC 2.7.4.6), encoded by WP_101813306.1.